One subsystem of iCre1355_mixo (FarukEfe/McMasterU-iGEM-2025-Modelling), a genome-scale metabolic model of Chlamydomonas reinhardtii: 17 reactions and 13 genes.

1. 5,10-Methylenetetrahydrofolate:dUMP C-methyltransferase
   dUMP + 5,10-Methylenetetrahydrofolate ⇌ 7,8-Dihydrofolate + dTMP  (cytosol)
   Genes: Cre17.g715900.t1.2

2. Dihydrofolate reductase (NAD+), EC 1.5.1.3
   7,8-Dihydrofolate + NADH + H+ → 5,6,7,8-Tetrahydrofolate + NAD+  (cytosol)
   Genes: Cre17.g715900.t1.2

3. Dihydrofolate reductase (NADP+)
   7,8-Dihydrofolate + NADPH + H+ → 5,6,7,8-Tetrahydrofolate + NADP+  (cytosol)
   Genes: Cre17.g715900.t1.2

4. 5,10-methylenetetrahydrofolate:NADP+ oxidoreductase
   5,10-Methylenetetrahydrofolate + NADP+ + H+ ⇌ 5,10-Methenyltetrahydrofolate + NADPH  (cytosol)
   Genes: Cre17.g698450.t1.2

5. 5-Formiminotetrahydrofolate ammonia-lyase (cyclizing), EC 4.3.1.4
   5,10-Methenyltetrahydrofolate + Ammonium → 5-Formiminotetrahydrofolate + 3 H+  (cytosol)
   Genes: Cre06.g267000.t1.1

6. Folate reductase, EC 1.5.1.3
   Folate + NADPH + H+ → 7,8-Dihydrofolate + NADP+  (cytosol)
   Genes: Cre17.g715900.t1.2

7. 5-Formyltetrahydrofolate cyclo-ligase (ADP-forming), EC 6.3.3.2
   ATP + 5-Formyltetrahydrofolate + H+ → ADP + Phosphate + 5,10-Methenyltetrahydrofolate  (mitochondria)
   Genes: Cre09.g403293.t1.1

8. 10-formyltetrahydrofolate:NADP+ oxidoreductase
   10-Formyltetrahydrofolate + NADP+ + H2O → 5,6,7,8-Tetrahydrofolate + CO2 + NADPH + H+  (cytosol)
   Genes: Cre12.g500150.t1.1

9. 5,10-Methenyltetrahydrofolate aminomethyltransferase, EC 2.1.2.10
   5-Formyltetrahydrofolate + 2 H+ → 5,10-Methenyltetrahydrofolate + H2O  (mitochondria)
   Genes: Cre10.g459000.t1.1 and (Cre12.g552850.t1.1 or Cre03.g193750.t1.1)

10. 10-Formyltetrahydrofolate:5'-phosphoribosylglycinamide formyltransferase, chloroplast, EC 2.1.2.2
   10-Formyltetrahydrofolate + N1-(5-Phospho-D-ribosyl)glycinamide ⇌ 5,6,7,8-Tetrahydrofolate + N2-Formyl-N1-(5-phospho-D-ribosyl)glycinamide + H+  (chloroplast)
   Genes: Cre12.g550700.t1.2 or Cre18.g749497.t1.1

11. N2-Formyl-N1-(5-phospho-D-ribosyl)glycinamide formyltransferase, chloroplast, EC 2.1.2.2
   N2-Formyl-N1-(5-phospho-D-ribosyl)glycinamide + 5,6,7,8-Tetrahydrofolate + 3 H+ → N1-(5-Phospho-D-ribosyl)glycinamide + 5,10-Methenyltetrahydrofolate + H2O  (chloroplast)
   Genes: Cre12.g550700.t1.2 or Cre18.g749497.t1.1

12. 10-Formyltetrahydrofolate:5'-phosphoribosylglycinamide formyltransferase, mitochondria, EC 2.1.2.2
   10-Formyltetrahydrofolate + N1-(5-Phospho-D-ribosyl)glycinamide ⇌ 5,6,7,8-Tetrahydrofolate + N2-Formyl-N1-(5-phospho-D-ribosyl)glycinamide + H+  (mitochondria)
   Genes: Cre12.g550700.t1.2 or Cre07.g318750.t1.2

13. N2-Formyl-N1-(5-phospho-D-ribosyl)glycinamide formyltransferase, mitochondria, EC 2.1.2.2
   N2-Formyl-N1-(5-phospho-D-ribosyl)glycinamide + 5,6,7,8-Tetrahydrofolate + 3 H+ → N1-(5-Phospho-D-ribosyl)glycinamide + 5,10-Methenyltetrahydrofolate + H2O  (mitochondria)
   Genes: Cre12.g550700.t1.2 or Cre07.g318750.t1.2

14. 5-Methyltetrahydrofolate:L-homocysteine S-methyltransferase, EC 2.1.1.13
   5-Methyltetrahydrofolate + L-Homocysteine ⇌ 5,6,7,8-Tetrahydrofolate + L-Methionine  (mitochondria)
   Genes: Cre06.g250902.t1.1

15. 5,10-Methenyltetrahydrofolate aminomethyltransferase (ammonia-forming), EC 2.1.2.10
   S-Aminomethyldihydrolipoylprotein + 5,6,7,8-Tetrahydrofolate + H+ ⇌ Dihydrolipolprotein + 5,10-Methylenetetrahydrofolate + Ammonium  (mitochondria)
   Genes: Cre10.g459000.t1.1 and (Cre12.g552850.t1.1 or Cre03.g193750.t1.1)

16. 5-methyltetrahydrofolate:NAD+ oxidoreductase, EC 1.5.1.20
   5,10-Methylenetetrahydrofolate + NADH + H+ → 5-Methyltetrahydrofolate + NAD+  (mitochondria)
   Genes: Cre10.g433600.t1.2

17. 5-methyltetrahydrofolate:NADP+ oxidoreductase, EC 1.5.1.20
   5,10-Methylenetetrahydrofolate + NADPH + H+ → 5-Methyltetrahydrofolate + NADP+  (mitochondria)
   Genes: Cre10.g433600.t1.2

Genes: Cre12.g550700.t1.2, Cre18.g749497.t1.1, Cre07.g318750.t1.2, Cre17.g715900.t1.2, Cre06.g250902.t1.1, Cre10.g459000.t1.1, Cre12.g552850.t1.1, Cre03.g193750.t1.1, Cre17.g698450.t1.2, Cre06.g267000.t1.1, Cre09.g403293.t1.1, Cre12.g500150.t1.1, Cre10.g433600.t1.2

Subsystem: One carbon pool by folate